A KEGG organism pathway
Organism: Janthinobacterium sp. Marseille (Prokaryotes > Bacteria > Betaproteobacteria > Janthinobacterium)
The steps and any description are KEGG's general ones. This genome's genes are matched to them by orthology.
Only part of this genome's gene assignments is listed here.

Reactions
* 1-Hydroxymethylnaphthalene => 1-Naphthaldehyde. 1-Hydroxymethylnaphthalene + NAD+ <=> 1-Naphthaldehyde + NADH + H+ (R06917, EC 1.1.1.1). Catalysed by S-(hydroxymethyl)glutathione dehydrogenase / alcohol dehydrogenase: adhC (mma_0221), adhI (mma_1172).
* (2-Naphthyl)methanol => 2-Naphthaldehyde. (2-Naphthyl)methanol + NAD+ <=> 2-Naphthaldehyde + NADH + H+ (R06927, EC 1.1.1.1). Catalysed by S-(hydroxymethyl)glutathione dehydrogenase / alcohol dehydrogenase: adhC, adhI.

The pathway described above: Naphthalene degradation - Janthinobacterium sp. Marseille
KEGG pathway mms00626
Class: Metabolism > Xenobiotics biodegradation and metabolism
